887899.3 (emmamglass/ProbioticsAndWomensHealth): Pyrimidine metabolism
Organism: Mobiluncus holmesii ATCC 35242
34 reactions and 39 genes.
The model file names no subsystems; reactions are grouped by the subsystem or pathway that their identifiers have in BiGG, VMH, KEGG or MetaCyc, so a group may be only a fragment of its pathway.
Gene identifiers with a prefix, such as sks:FCN78_03175, appear to be sequence matches in KEGG and can belong to other species.

1. Cytidine-5'-Monophosphate Phosphoribohydrolase (rxn15049_c), EC 3.2.2.10
   CMP + H2O <-> Cytosine + alpha-D-Ribose 5-phosphate  (cytosol)
   Genes: sks:FCN78_03175

2. CARBPSYN-RXN (rxn38060_c), EC 6.3.5.5
   H2O + 2 ATP + L-Glutamine + H2CO3 -> Carbamoylphosphate + 2 ADP + Phosphate + L-Glutamate + 2 H+  (cytosol)
   Genes: mrub:DEO27_002625 or haxi:HAALTHF_04080n

3. ASPCARBTRANS-RXN (rxn35448_c), EC 2.1.3.2
   L-Aspartate + Carbamoylphosphate -> Phosphate + H+ + N-Carbamoyl-L-aspartate  (cytosol)
   Genes: mcu:HMPREF0573_11715

4. Dihydroorotase (rxn35449_c), EC 3.5.2.3
   N-Carbamoyl-L-aspartate + H+ <-> S-Dihydroorotate + H2O  (cytosol)
   Genes: mcu:HMPREF0573_11714

5. (S)-Dihydroorotate:Nad+ Oxidoreductase (rxn01361_c), EC 1.3.1.14, 1.3.3.2
   NAD + S-Dihydroorotate <-> NADH + H+ + Orotate  (cytosol)
   Genes: csy:CENSYa_0556

6. OPRT (rxn38243_c), EC 2.4.2.10
   Orotidylic acid + PPi + H+ <-> Orotate + PRPP  (cytosol)
   Genes: mcu:HMPREF0573_10535

7. UMP diphosphorylase (rxn29942_c), EC 2.4.2.9
   Uracil + PRPP -> PPi + H+ + UMP  (cytosol)
   Genes: mcu:HMPREF0573_11716 or mcu:HMPREF0573_10599

8. Rxnqt-4150 (rxn31059_c), EC 3.1.3.5
   H2O + UMP -> Uridine + Phosphate  (cytosol)
   Genes: panc:E2636_11675 or bih:BIP78_1623 or orn:DV701_13075 or serj:SGUI_1724 or hea:HL652_15970 or hea:HL652_15975

9. Ump Kinase (rxn32095_c), EC 2.7.4.14, 2.7.4.22, 2.7.4.4
   ATP + H+ + UMP <-> ADP + UDP  (cytosol)
   Genes: mcu:HMPREF0573_11339 or mcu:HMPREF0573_11625

10. (S)-dihydroorotate:quinone oxidoreductase (rxn31423_c), EC 1.3.5.2
   Chinone + S-Dihydroorotate <-> Quinol + Orotate  (cytosol)
   Genes: mcu:HMPREF0573_11810

11. P1,P4-Bis(5'-Uridyl)-Tetraphosphate Uridylohydrolase (rxn00714_c), EC 3.6.1.17
   UppppU + H2O -> UTP + H+ + UMP  (cytosol)
   Genes: tth:TT_C1859 or pyr:P186_0995 or rch:RUM_04020

12. ATP:UDP phosphotransferase (rxn33550_c), EC 2.7.4.6
   ATP + UDP <-> ADP + UTP  (cytosol)
   Genes: mcu:HMPREF0573_10182

13. CTP aminohydrolase (rxn00407_c), EC 3.5.4.13
   H2O + CTP + H+ <-> NH3 + UTP  (cytosol)
   Genes: mcu:HMPREF0573_10559

14. Atp:2'-Deoxy-5-Hydroxymethylcytidine-5'-Diphosphate Phosphotransferase (rxn00107_c), EC 2.7.4.6
   2'-Deoxy-5-hydroxymethylcytidine-5'-diphosphate + ATP <-> 2'-Deoxy-5-hydroxymethylcytidine-5'-triphosphate + ADP  (cytosol)
   Genes: mcu:HMPREF0573_10182

15. 5'-Nucleotidase (Dcmp) (rxn29952_c), EC 3.1.3.-, 3.1.3.5
   dCMP + H2O -> Deoxycytidine + Phosphate  (cytosol)
   Genes: panc:E2636_11675 or bih:BIP78_1623 or orn:DV701_13075 or serj:SGUI_1724 or hea:HL652_15970 or hea:HL652_15975

16. Cytidine-5'-Monophosphate Phosphohydrolase (rxn32982_c), EC 3.1.3.5, 3.1.3.91
   H2O + CMP -> Cytidine + Phosphate  (cytosol)
   Genes: panc:E2636_11675 or bih:BIP78_1623 or orn:DV701_13075 or serj:SGUI_1724 or hea:HL652_15970 or hea:HL652_15975

17. 3-Hydroxypropionate:Nadp+ Oxidoreductase (rxn16149_c), EC 1.1.1.-, 1.1.1.298
   Hydracrylic acid + NADP <-> 3-Oxopropanoate + NADPH + H+  (cytosol)
   Genes: crx:CRECT_1277 or gxl:H845_1616

18. ODCase (rxn38244_c), EC 4.1.1.23
   H+ + Orotidylic acid -> CO2 + UMP  (cytosol)
   Genes: mcu:HMPREF0573_11712

19. Cytidylate Kinase (rxn27766_c), EC 2.7.4.14, 2.7.4.25
   ATP + CMP + H+ <-> ADP + CDP  (cytosol)
   Genes: mcu:HMPREF0573_11625

20. 2'-Deoxycytidine diphosphate:oxidized-thioredoxin 2'-oxidoreductase (rxn30430_c), EC 1.17.4.1
   CDP + trdrd <-> dCDP + H2O + trdox  (cytosol)
   Genes: jpo:G7058_09485 or mcu:HMPREF0573_10609 or mcu:HMPREF0573_10607

21. Dcdp Phosphotransferase (rxn32308_c), EC 2.7.4.6
   ATP + dCDP <-> dCTP + ADP  (cytosol)
   Genes: mcu:HMPREF0573_10182

22. Dctp Deaminase (rxn32567_c), EC 3.5.4.13
   H2O + H+ + dCTP <-> NH3 + dUTP  (cytosol)
   Genes: mcu:HMPREF0573_10559

23. Dudp Phosphotransferase (rxn33340_c), EC 2.7.4.6
   ATP + dUDP <-> dUTP + ADP  (cytosol)
   Genes: mcu:HMPREF0573_10182

24. Dutp Pyrophosphatase (rxn32257_c), EC 3.6.1.19, 3.6.1.23
   H2O + dUTP -> PPi + 2 H+ + dUMP  (cytosol)
   Genes: gct:GC56T3_0826 or mcu:HMPREF0573_10088

25. 5,10-Methylenetetrahydrofolate:dUMP C-methyltransferase (rxn32556_c), EC 2.1.1.45
   5-10-Methylenetetrahydrofolate + dUMP -> dTMP + Dihydrofolate  (cytosol)
   Genes: mcu:HMPREF0573_10014

26. Thymidylate Kinase (rxn33672_c), EC 2.7.4.12, 2.7.4.13, 2.7.4.9
   ATP + H+ + dTMP <-> dTDP + ADP  (cytosol)
   Genes: mcu:HMPREF0573_10851

27. Dtdp Phosphotransferase (rxn32898_c), EC 2.7.4.6
   ATP + dTDP <-> TTP + ADP  (cytosol)
   Genes: mcu:HMPREF0573_10182

28. 5'-nucleotidase (dTMP) (rxn29955_c), EC 3.1.3.35, 3.1.3.5
   H2O + dTMP -> Thymidine + Phosphate  (cytosol)
   Genes: panc:E2636_11675 or bih:BIP78_1623 or orn:DV701_13075 or serj:SGUI_1724 or hea:HL652_15970 or hea:HL652_15975

29. ATP:dUMP phosphotransferase (rxn30447_c), EC 2.7.4.4, 2.7.4.9
   ATP + H+ + dUMP <-> dUDP + ADP  (cytosol)
   Genes: mcu:HMPREF0573_10851

30. 2'-Deoxyuridine 5'-diphosphate:oxidized-thioredoxin (rxn30431_c), EC 1.17.4.1
   trdrd + UDP <-> trdox + H2O + dUDP  (cytosol)
   Genes: jpo:G7058_09485 or mcu:HMPREF0573_10609 or mcu:HMPREF0573_10607

31. Thioredoxin Reductase (Nadph) (rxn32758_c), EC 1.6.4.5, 1.8.1.9
   NADPH + H+ + trdox <-> NADP + trdrd  (cytosol)
   Genes: hlr:HALLA_16110 or mcu:HMPREF0573_10702 or mauu:NCTC10437_03774 or miz:BAB75_14825 or fgi:OP10G_1121 or tfa:BW733_11380

32. 5'-Nucleotidase (Dump) (rxn29956_c), EC 3.1.3.5
   H2O + dUMP -> Deoxyuridine + Phosphate  (cytosol)
   Genes: panc:E2636_11675 or bih:BIP78_1623 or orn:DV701_13075 or serj:SGUI_1724 or hea:HL652_15970 or hea:HL652_15975

33. Cytidylate Kinase (rxn28376_c), EC 2.7.4.14, 2.7.4.25
   ATP + H+ + dCMP <-> ADP + dCDP  (cytosol)
   Genes: mcu:HMPREF0573_11625

34. ATP:CDP phosphotransferase (rxn32981_c), EC 2.7.4.6
   ATP + CDP <-> ADP + CTP  (cytosol)
   Genes: mcu:HMPREF0573_10182